Inositol phosphate metabolism - Burkholderia multivorans DDS 15A-1
KEGG pathway bmk00562
Organism: Burkholderia multivorans DDS 15A-1 (Prokaryotes > Bacteria > Betaproteobacteria > Burkholderia)
Genes are placed on KEGG's reference pathway by orthology. The organism may not use every step.
Class: Metabolism > Carbohydrate metabolism

## Reactions
* 1D-myo-Inositol 3-phosphate => myo-Inositol. 1D-myo-Inositol 3-phosphate + H2O <=> myo-Inositol + Orthophosphate (R01187, EC 3.1.3.25). Catalysed by myo-inositol-1(or 4)-monophosphatase: DM80_2887.
* 1-Phosphatidyl-D-myo-inositol => Inositol 1-phosphate. 1-Phosphatidyl-D-myo-inositol + H2O <=> Inositol 1-phosphate + 1,2-Diacyl-sn-glycerol (R03332, EC 3.1.4.3). Catalysed by phospholipase C: DM80_1968, DM80_4651, DM80_3446, DM80_471, DM80_6549.
* Inositol 1-phosphate => myo-Inositol. Inositol 1-phosphate + H2O <=> myo-Inositol + Orthophosphate (R01185, EC 3.1.3.25). Catalysed by myo-inositol-1(or 4)-monophosphatase: DM80_2887.
* myo-Inositol <=> 2,4,6/3,5-Pentahydroxycyclohexanone. myo-Inositol + NAD+ <=> 2,4,6/3,5-Pentahydroxycyclohexanone + NADH + H+ (R01183, EC 1.1.1.18). Catalysed by myo-inositol 2-dehydrogenase / D-chiro-inositol 1-dehydrogenase: DM80_228, DM80_2233.
* 2,4,6/3,5-Pentahydroxycyclohexanone <=> 3D-3,5/4-Trihydroxycyclohexane-1,2-dione. 2,4,6/3,5-Pentahydroxycyclohexanone <=> 3D-3,5/4-Trihydroxycyclohexane-1,2-dione + H2O (R02782, EC 4.2.1.44). Catalysed by inosose dehydratase: DM80_227, DM80_235.
* 3D-3,5/4-Trihydroxycyclohexane-1,2-dione => 5-Deoxy-D-glucuronate. 3D-3,5/4-Trihydroxycyclohexane-1,2-dione + H2O <=> 5-Deoxy-D-glucuronate (R08603, EC 3.7.1.22). Catalysed by 3D-(3,5/4)-trihydroxycyclohexane-1,2-dione acylhydrolase (decyclizing): DM80_234.
* 5-Deoxy-D-glucuronate <=> 2-Deoxy-5-keto-D-gluconic acid (R08503, EC 5.3.1.30). Catalysed by 5-deoxy-glucuronate isomerase: DM80_236.
* 2-Deoxy-5-keto-D-gluconic acid => 2-Deoxy-5-keto-D-gluconic acid 6-phosphate. 2-Deoxy-5-keto-D-gluconic acid + ATP <=> 2-Deoxy-5-keto-D-gluconic acid 6-phosphate + ADP (R05661, EC 2.7.1.92). Catalysed by 5-dehydro-2-deoxygluconokinase: DM80_233.
* 3-Oxopropanoate => Acetyl-CoA. 3-Oxopropanoate + CoA + NAD+ <=> Acetyl-CoA + CO2 + NADH + H+ (R00705, EC 1.2.1.18, 1.2.1.27). Catalysed by malonate-semialdehyde dehydrogenase (acetylating) / methylmalonate-semialdehyde dehydrogenase: mmsA (DM80_224), mmsA (DM80_3712), mmsA (DM80_5038), mmsA (DM80_3472).
* 3-Oxopropanoate => Acetyl-CoA. 3-Oxopropanoate + CoA + NADP+ <=> Acetyl-CoA + CO2 + NADPH + H+ (R00706, EC 1.2.1.18). Catalysed by malonate-semialdehyde dehydrogenase (acetylating) / methylmalonate-semialdehyde dehydrogenase: mmsA.
* Glycerone phosphate => D-Glyceraldehyde 3-phosphate. D-Glyceraldehyde 3-phosphate <=> Glycerone phosphate (R01015, EC 5.3.1.1). Catalysed by triosephosphate isomerase (TIM): tpiA (DM80_2712).
* myo-Inositol 4-phosphate => myo-Inositol. myo-Inositol 4-phosphate + H2O <=> myo-Inositol + Orthophosphate (R01186, EC 3.1.3.25). Catalysed by myo-inositol-1(or 4)-monophosphatase: DM80_2887.
* 1D-chiro-Inositol <=> 1-Keto-D-chiro-inositol. 1D-chiro-Inositol + NAD+ <=> 1-Keto-D-chiro-inositol + NADH + H+ (R09951, EC 1.1.1.369). Catalysed by myo-inositol 2-dehydrogenase / D-chiro-inositol 1-dehydrogenase: DM80_228, DM80_2233.
* 1-Keto-D-chiro-inositol <=> 2,4,6/3,5-Pentahydroxycyclohexanone (R09952, EC 5.3.99.11). Catalysed by 2-keto-myo-inositol isomerase: DM80_2234.

## Other genes on the map
* DM80_3834: phosphoesterase family protein [K21302; EC 3.1.3.64]
